One subsystem of blankName (saracardoso/Metabolic_Models), a genome-scale metabolic model of Homo sapiens: 4034 reactions and 586 genes (part 5 of 21).

669. MAR05783
   alanine [cytosol] + Na+ [extracellular] + threonine [extracellular] => alanine [extracellular] + Na+ [cytosol] + threonine [cytosol]
   Genes: SLC7A6 or SLC1A5 or SLC1A4
   Evidence: PMID 14770309, 14770310

670. MAR05615
   alanine [extracellular] + homoserine [cytosol] + Na+ [extracellular] => alanine [cytosol] + homoserine [extracellular] + Na+ [cytosol]
   Genes: SLC7A6 or SLC7A5
   Evidence: PMID 14770309, 14770310

671. MAR05798
   alanine [cytosol] + homoserine [extracellular] + Na+ [extracellular] => alanine [extracellular] + homoserine [cytosol] + Na+ [cytosol]
   Genes: SLC7A6
   Evidence: PMID 14770309, 14770310

672. MAR05616
   alanine [extracellular] + isoleucine [cytosol] + Na+ [extracellular] => alanine [cytosol] + isoleucine [extracellular] + Na+ [cytosol]
   Genes: SLC7A6 or SLC7A5
   Evidence: PMID 14770309, 14770310

673. MAR05813
   alanine [cytosol] + isoleucine [extracellular] + Na+ [extracellular] => alanine [extracellular] + isoleucine [cytosol] + Na+ [cytosol]
   Genes: SLC7A6
   Evidence: PMID 14770309, 14770310

674. MAR05832
   alanine [extracellular] + lysine [cytosol] + Na+ [extracellular] => alanine [cytosol] + lysine [extracellular] + Na+ [cytosol]
   Genes: SLC7A6
   Evidence: PMID 14770309, 14770310

675. MAR05908
   alanine [cytosol] + lysine [extracellular] => alanine [extracellular] + lysine [cytosol]
   Genes: SLC7A9 and SLC7A6 and SLC3A1
   Evidence: PMID 14770309, 14770310 Closed in the default model.

676. MAR05833
   alanine [extracellular] + arginine [cytosol] + Na+ [extracellular] => alanine [cytosol] + arginine [extracellular] + Na+ [cytosol]
   Genes: SLC7A6
   Evidence: PMID 14770309, 14770310

677. MAR05924
   alanine [cytosol] + arginine [extracellular] => alanine [extracellular] + arginine [cytosol]
   Genes: SLC7A9 and SLC7A6 and SLC3A1
   Evidence: PMID 14770309, 14770310 Closed in the default model.

678. MAR05834
   alanine [extracellular] + Na+ [extracellular] + ornithine [cytosol] => alanine [cytosol] + Na+ [cytosol] + ornithine [extracellular]
   Genes: SLC7A6
   Evidence: PMID 14770309, 14770310

679. MAR05940
   alanine [cytosol] + ornithine [extracellular] => alanine [extracellular] + ornithine [cytosol]
   Genes: SLC7A9 and SLC7A6 and SLC3A1
   Evidence: PMID 14770309, 14770310 Closed in the default model.

680. MAR05835
   alanine [extracellular] + histidine [cytosol] + Na+ [extracellular] => alanine [cytosol] + histidine [extracellular] + Na+ [cytosol]
   Genes: SLC7A6
   Evidence: PMID 14770309, 14770310

681. MAR05956
   alanine [cytosol] + histidine [extracellular] => alanine [extracellular] + histidine [cytosol]
   Genes: SLC7A9 and SLC7A6 and SLC3A1
   Evidence: PMID 14770309, 14770310 Closed in the default model.

682. MAR05836
   alanine [extracellular] + citrulline [cytosol] + Na+ [extracellular] => alanine [cytosol] + citrulline [extracellular] + Na+ [cytosol]
   Genes: SLC7A6
   Evidence: PMID 14770309, 14770310

683. MAR05972
   alanine [cytosol] + citrulline [extracellular] => alanine [extracellular] + citrulline [cytosol]
   Genes: SLC7A9 and SLC7A6 and SLC3A1
   Evidence: PMID 14770309, 14770310 Closed in the default model.

684. MAR06372
   alanine [extracellular] + H+ [extracellular] => alanine [cytosol] + H+ [cytosol]
   Genes: SLC36A1 or SLC36A4 or SLC36A3 or SLC36A2
   Evidence: PMID 12748860 Closed in the default model.

685. MAR05113
   alanine [cytosol] => alanine [mitochondria]
   Genes: SFXN1
   Evidence: PMID 30442778

686. MAR04790
   alanine [cytosol] => alanine [peroxisome] Closed in the default model.

687. L-Alanine Reversible Transport via Proton Symport, Lysosomal
   alanine [lysosome] + H+ [lysosome] <=> alanine [cytosol] + H+ [cytosol]
   Genes: SLC36A1
   Evidence: PMID 11390972, 11959859

688. Transport of L-Cystine in Exchange of L-Alanine by B0, +At Transporter
   alanine [cytosol] + cystine [extracellular] => alanine [extracellular] + cystine [cytosol]
   Genes: SLC7A9 and SLC3A1
   Evidence: PMID 10958334, 19184091, 18195088, 11546643 Closed in the default model.

689. MAR09605
   alanine [extracellular] + H+ [cytosol] + Na+ [extracellular] => alanine [cytosol] + H+ [extracellular] + Na+ [cytosol]
   Genes: SLC38A5

690. Transport of Alanine by Y+Lat1 Or Y+Lat2 with Symporter of H
   alanine [extracellular] + arginine [cytosol] + H+ [extracellular] => alanine [cytosol] + arginine [extracellular] + H+ [cytosol]
   Genes: (SLC7A6 and SLC3A2) or (SLC7A7 and SLC3A2)
   Evidence: PMID 11546643, 18195088

691. MAR05068
   arginine [extracellular] => arginine [cytosol]
   Genes: SLC7A2 or SLC38A4 or SLC7A1 or SLC7A3
   Evidence: PMID 17466261, 7718542, 10049700, 10072483, 10391915, 10574970, 11004451, 11311135, 11389679, 11557028, 11564694, 11742812, 11827462, 12117417, 12824232, 14574404, 14770310, 7690540, 9751058, 9759917, 12883891, 16288981, 1904693, 4424190, 6432599, 9868191, 15465786, 16082501 Closed in the default model.

692. MAR05578
   arginine [cytosol] + lysine [extracellular] <=> arginine [extracellular] + lysine [cytosol]
   Genes: SLC7A6 or SLC7A5 or SLC3A2
   Evidence: PMID 14770309, 14770310

693. MAR05582
   arginine [cytosol] + ornithine [extracellular] <=> arginine [extracellular] + ornithine [cytosol]
   Genes: SLC7A6 or SLC7A5
   Evidence: PMID 14770309, 14770310

694. MAR05583
   arginine [cytosol] + histidine [extracellular] <=> arginine [extracellular] + histidine [cytosol]
   Genes: SLC7A6 or SLC7A5
   Evidence: PMID 14770309, 14770310

695. MAR05584
   arginine [cytosol] + citrulline [extracellular] <=> arginine [extracellular] + citrulline [cytosol]
   Genes: SLC7A6 or SLC7A5
   Evidence: PMID 14770309, 14770310

696. MAR05923
   arginine [extracellular] + glycine [cytosol] => arginine [cytosol] + glycine [extracellular]
   Genes: SLC7A9 and SLC7A6 and SLC3A1
   Evidence: PMID 14770309, 14770310 Closed in the default model.

697. MAR05828
   arginine [cytosol] + glycine [extracellular] + Na+ [extracellular] => arginine [extracellular] + glycine [cytosol] + Na+ [cytosol]
   Genes: SLC7A6
   Evidence: PMID 14770309, 14770310

698. MAR05925
   arginine [extracellular] + glutamine [cytosol] => arginine [cytosol] + glutamine [extracellular]
   Genes: SLC7A9 and SLC7A6 and SLC3A1
   Evidence: PMID 14770309, 14770310 Closed in the default model.

699. MAR05838
   arginine [cytosol] + glutamine [extracellular] + Na+ [extracellular] => arginine [extracellular] + glutamine [cytosol] + Na+ [cytosol]
   Genes: SLC7A6
   Evidence: PMID 14770309, 14770310

700. MAR05926
   arginine [extracellular] + serine [cytosol] => arginine [cytosol] + serine [extracellular]
   Genes: SLC7A9 and SLC7A6 and SLC3A1
   Evidence: PMID 14770309, 14770310

701. MAR05843
   arginine [cytosol] + Na+ [extracellular] + serine [extracellular] => arginine [extracellular] + Na+ [cytosol] + serine [cytosol]
   Genes: SLC7A6
   Evidence: PMID 14770309, 14770310

702. MAR05927
   arginine [extracellular] + methionine [cytosol] => arginine [cytosol] + methionine [extracellular]
   Genes: SLC7A9 and SLC7A6 and SLC3A1
   Evidence: PMID 14770309, 14770310 Closed in the default model.

703. MAR05848
   arginine [cytosol] + methionine [extracellular] + Na+ [extracellular] => arginine [extracellular] + methionine [cytosol] + Na+ [cytosol]
   Genes: SLC7A6
   Evidence: PMID 14770309, 14770310

704. MAR05928
   arginine [extracellular] + tryptophan [cytosol] => arginine [cytosol] + tryptophan [extracellular]
   Genes: SLC7A9 and SLC7A6 and SLC3A1
   Evidence: PMID 14770309, 14770310 Closed in the default model.

705. MAR05853
   arginine [cytosol] + Na+ [extracellular] + tryptophan [extracellular] => arginine [extracellular] + Na+ [cytosol] + tryptophan [cytosol]
   Genes: SLC7A6
   Evidence: PMID 14770309, 14770310

706. MAR05929
   arginine [extracellular] + phenylalanine [cytosol] => arginine [cytosol] + phenylalanine [extracellular]
   Genes: SLC7A9 and SLC7A6 and SLC3A1
   Evidence: PMID 14770309, 14770310 Closed in the default model.

707. MAR05858
   arginine [cytosol] + Na+ [extracellular] + phenylalanine [extracellular] => arginine [extracellular] + Na+ [cytosol] + phenylalanine [cytosol]
   Genes: SLC7A6
   Evidence: PMID 14770309, 14770310

708. MAR05930
   arginine [extracellular] + tyrosine [cytosol] => arginine [cytosol] + tyrosine [extracellular]
   Genes: SLC7A9 and SLC7A6 and SLC3A1
   Evidence: PMID 14770309, 14770310 Closed in the default model.

709. MAR05863
   arginine [cytosol] + Na+ [extracellular] + tyrosine [extracellular] => arginine [extracellular] + Na+ [cytosol] + tyrosine [cytosol]
   Genes: SLC7A6
   Evidence: PMID 14770309, 14770310

710. MAR05931
   arginine [extracellular] + cysteine [cytosol] => arginine [cytosol] + cysteine [extracellular]
   Genes: SLC7A9 and SLC7A6 and SLC3A1
   Evidence: PMID 14770309, 14770310 Closed in the default model.

711. MAR05868
   arginine [cytosol] + cysteine [extracellular] + Na+ [extracellular] => arginine [extracellular] + cysteine [cytosol] + Na+ [cytosol]
   Genes: SLC7A6
   Evidence: PMID 14770309, 14770310

712. MAR05932
   arginine [extracellular] + leucine [cytosol] => arginine [cytosol] + leucine [extracellular]
   Genes: SLC7A9 and SLC7A6 and SLC3A1
   Evidence: PMID 14770309, 14770310 Closed in the default model.

713. MAR05873
   arginine [cytosol] + leucine [extracellular] + Na+ [extracellular] => arginine [extracellular] + leucine [cytosol] + Na+ [cytosol]
   Genes: SLC7A6 or SLC7A7 or SLC3A2
   Evidence: PMID 14770309, 14770310 Closed in the default model.

714. MAR05933
   arginine [extracellular] + proline [cytosol] => arginine [cytosol] + proline [extracellular]
   Genes: SLC7A9 and SLC7A6 and SLC3A1
   Evidence: PMID 14770309, 14770310 Closed in the default model.

715. MAR05878
   arginine [cytosol] + Na+ [extracellular] + proline [extracellular] => arginine [extracellular] + Na+ [cytosol] + proline [cytosol]
   Genes: SLC7A6
   Evidence: PMID 14770309, 14770310

716. MAR05934
   arginine [extracellular] + asparagine [cytosol] => arginine [cytosol] + asparagine [extracellular]
   Genes: SLC7A9 and SLC7A6 and SLC3A1
   Evidence: PMID 14770309, 14770310 Closed in the default model.

717. MAR05883
   arginine [cytosol] + asparagine [extracellular] + Na+ [extracellular] => arginine [extracellular] + asparagine [cytosol] + Na+ [cytosol]
   Genes: SLC7A6
   Evidence: PMID 14770309, 14770310

718. MAR05935
   arginine [extracellular] + valine [cytosol] => arginine [cytosol] + valine [extracellular]
   Genes: SLC7A9 and SLC7A6 and SLC3A1
   Evidence: PMID 14770309, 14770310 Closed in the default model.

719. MAR05888
   arginine [cytosol] + Na+ [extracellular] + valine [extracellular] => arginine [extracellular] + Na+ [cytosol] + valine [cytosol]
   Genes: SLC7A6
   Evidence: PMID 14770309, 14770310

720. MAR05936
   arginine [extracellular] + threonine [cytosol] => arginine [cytosol] + threonine [extracellular]
   Genes: SLC7A9 and SLC7A6 and SLC3A1
   Evidence: PMID 14770309, 14770310 Closed in the default model.

721. MAR05893
   arginine [cytosol] + Na+ [extracellular] + threonine [extracellular] => arginine [extracellular] + Na+ [cytosol] + threonine [cytosol]
   Genes: SLC7A6
   Evidence: PMID 14770309, 14770310

722. MAR05937
   arginine [extracellular] + homoserine [cytosol] => arginine [cytosol] + homoserine [extracellular]
   Genes: SLC7A9 and SLC7A6 and SLC3A1
   Evidence: PMID 14770309, 14770310 Closed in the default model.

723. MAR05898
   arginine [cytosol] + homoserine [extracellular] + Na+ [extracellular] => arginine [extracellular] + homoserine [cytosol] + Na+ [cytosol]
   Genes: SLC7A6
   Evidence: PMID 14770309, 14770310

724. MAR05938
   arginine [extracellular] + isoleucine [cytosol] => arginine [cytosol] + isoleucine [extracellular]
   Genes: SLC7A9 and SLC7A6 and SLC3A1
   Evidence: PMID 14770309, 14770310 Closed in the default model.

725. MAR05903
   arginine [cytosol] + isoleucine [extracellular] + Na+ [extracellular] => arginine [extracellular] + isoleucine [cytosol] + Na+ [cytosol]
   Genes: SLC7A6
   Evidence: PMID 14770309, 14770310

726. MAR08629
   arginine [extracellular] + Na+ [extracellular] => arginine [cytosol] + Na+ [cytosol]
   Genes: SLC6A14 Closed in the default model.

727. MAR06299
   arginine [cytosol] + lysine [mitochondria] + H+ [inner mitochondria] => arginine [mitochondria] + H+ [mitochondria] + lysine [cytosol]
   Genes: SLC25A2
   Evidence: PMID 14598172 Closed in the default model.

728. MAR06300
   arginine [mitochondria] + lysine [cytosol] + H+ [inner mitochondria] => arginine [cytosol] + H+ [mitochondria] + lysine [mitochondria]
   Genes: SLC25A2
   Evidence: PMID 14598172 Closed in the default model.

729. MAR06308
   arginine [cytosol] + ornithine [mitochondria] + H+ [inner mitochondria] => arginine [mitochondria] + H+ [mitochondria] + ornithine [cytosol]
   Genes: SLC25A15 or SLC25A2
   Evidence: PMID 14598172

730. MAR06307
   arginine [mitochondria] + ornithine [cytosol] + H+ [inner mitochondria] => arginine [cytosol] + H+ [mitochondria] + ornithine [mitochondria]
   Genes: SLC25A15 or SLC25A2
   Evidence: PMID 14598172

731. MAR06310
   arginine [cytosol] + histidine [mitochondria] + H+ [inner mitochondria] => arginine [mitochondria] + H+ [mitochondria] + histidine [cytosol]
   Genes: SLC25A2
   Evidence: PMID 14598172 Closed in the default model.

732. MAR06309
   arginine [mitochondria] + H+ [cytosol] + histidine [cytosol] => arginine [cytosol] + H+ [mitochondria] + histidine [mitochondria]
   Genes: SLC25A2
   Evidence: PMID 14598172 Closed in the default model.

733. MAR06312
   arginine [cytosol] + citrulline [mitochondria] + H+ [inner mitochondria] => arginine [mitochondria] + citrulline [cytosol] + H+ [mitochondria]
   Genes: SLC25A2
   Evidence: PMID 14598172 Closed in the default model.

734. MAR06311
   arginine [mitochondria] + citrulline [cytosol] + H+ [cytosol] => arginine [cytosol] + citrulline [mitochondria] + H+ [mitochondria]
   Genes: SLC25A2
   Evidence: PMID 14598172 Closed in the default model.

735. MAR06323
   arginine [cytosol] + H+ [inner mitochondria] => arginine [mitochondria] + H+ [mitochondria]
   Genes: SLC25A15 or SLC25A2
   Evidence: PMID 14598172, 18406340

736. MAR06324
   arginine [mitochondria] + H+ [cytosol] => arginine [cytosol] + H+ [mitochondria]
   Genes: SLC25A15 or SLC25A2
   Evidence: PMID 14598172, 8132483

737. Arginine Mitochondrial Transport via Ornithine Carrier, EC 4.3.2.1
   arginine [cytosol] + H+ [mitochondria] <=> arginine [mitochondria] + H+ [cytosol]
   Genes: SLC25A15 or SLC25A2
   Evidence: PMID 14598172

738. Transport of Glutamine by Y+Lat1 Or Y+Lat2 with Symporter of H
   arginine [cytosol] + glutamine [extracellular] + H+ [extracellular] => arginine [extracellular] + glutamine [cytosol] + H+ [cytosol]
   Genes: (SLC7A6 and SLC3A2) or (SLC7A7 and SLC3A2)
   Evidence: PMID 11546643, 18195088

739. MAR09592
   arginine [extracellular] + chloride [extracellular] + 2 Na+ [extracellular] => arginine [cytosol] + chloride [cytosol] + 2 Na+ [cytosol]
   Genes: SLC6A9 or SLC6A14 Closed in the default model.

740. Transport of L-Histidine by Y+Lat1 Or Y+Lat2 Transporters
   arginine [cytosol] + histidine [extracellular] + Na+ [extracellular] => arginine [extracellular] + histidine [cytosol] + Na+ [cytosol]
   Genes: (SLC7A6 and SLC3A2) or (SLC7A7 and SLC3A2)
   Evidence: PMID 11546643, 18195088

741. Arginine Transport by B0At3
   arginine [extracellular] + chloride [extracellular] + Na+ [extracellular] => arginine [cytosol] + chloride [cytosol] + Na+ [cytosol]
   Genes: CLTRN and SLC6A18 Closed in the default model.

742. Transport of Histidine by Y+Lat1 Or Y+Lat2 with Symporter of H
   arginine [cytosol] + H+ [extracellular] + histidine [extracellular] => arginine [extracellular] + H+ [cytosol] + histidine [cytosol]
   Genes: (SLC7A6 and SLC3A2) or (SLC7A7 and SLC3A2)
   Evidence: PMID 11546643, 18195088

743. Putrescine Export via Putrescine/Arginine Exchanger, EC 3.6.3.44
   arginine [extracellular] + putrescine [cytosol] => arginine [cytosol] + putrescine [extracellular]
   Genes: SLC7A7 and SLC3A2

744. Transport of Leucine by Y+Lat1 Or Y+Lat2 with Symporter of H
   arginine [cytosol] + H+ [extracellular] + leucine [extracellular] => arginine [extracellular] + H+ [cytosol] + leucine [cytosol]
   Genes: (SLC7A6 and SLC3A2) or (SLC7A7 and SLC3A2)
   Evidence: PMID 11546643, 18195088

745. Transport by Y+Lat-2 into Extracellular Space
   arginine [extracellular] + N1-acetylspermidine [cytosol] => arginine [cytosol] + N1-acetylspermidine [extracellular]
   Genes: SLC7A6 and SLC3A2
   Evidence: PMID 18660501

746. Transport of Methionine by Y+Lat1 Or Y+Lat2 with Symporter of H
   arginine [cytosol] + H+ [extracellular] + methionine [extracellular] => arginine [extracellular] + H+ [cytosol] + methionine [cytosol]
   Genes: (SLC7A6 and SLC3A2) or (SLC7A7 and SLC3A2)
   Evidence: PMID 11546643, 18195088

747. MAR05073
   methionine [cytosol] => methionine [extracellular]
   Genes: (SLC7A8 and SLC3A2) or SLC7A2 or SLC7A5 or SLC36A1 or SLC7A1 or SLC43A1 or SLC7A7 or SLC7A3 or SLC43A2
   Evidence: PMID 12930836, 16288981, 911815, 10049700, 10574970, 11389679, 11557028, 11564694, 12824232, 14574404 Closed in the default model.

748. MAR05324
   methionine [extracellular] + Na+ [extracellular] => methionine [cytosol] + Na+ [cytosol]
   Genes: SLC6A15 or SLC38A1 or SLC38A2 or SLC38A4 or SLC6A19 or SLC22A5 or SLC6A14
   Evidence: PMID 12845534 Closed in the default model.

749. MAR05461
   glycine [cytosol] + methionine [extracellular] <=> glycine [extracellular] + methionine [cytosol]
   Genes: SLC7A5
   Evidence: PMID 14770309, 14770310

750. MAR05076
   glycine [extracellular] => glycine [cytosol]
   Genes: (SLC7A8 and SLC3A2) or SLC7A2 or SLC7A5 or SLC36A1 or SLC7A10 or SLC7A1 or SLC43A1 or SLC7A7 or SLC6A18 or SLC7A3 or SLC43A2
   Evidence: PMID 12930836, 16288981, 911815, 10049700, 10574970, 11389679, 11557028, 11564694, 12824232, 14574404 Closed in the default model.

751. MAR05459
   glutamine [cytosol] + glycine [extracellular] <=> glutamine [extracellular] + glycine [cytosol]
   Genes: SLC7A5
   Evidence: PMID 14770309, 14770310

752. MAR05308
   glutamine [extracellular] + Na+ [extracellular] => glutamine [cytosol] + Na+ [cytosol]
   Genes: SLC6A15 or SLC1A5 or SLC38A1 or SLC38A2 or SLC38A4 or SLC6A19 or SLC6A14
   Evidence: PMID 12845534, 10823827, 11452978, 15632147 Closed in the default model.

753. MAR05078
   glutamine [cytosol] => glutamine [extracellular]
   Genes: (SLC7A8 and SLC3A2) or SLC7A2 or SLC7A5 or SLC36A1 or SLC7A1 or SLC43A1 or SLC7A7 or SLC7A3 or SLC43A2
   Evidence: PMID 12930836, 16288981, 911815, 10049700, 10574970, 11389679, 11557028, 11564694, 12824232, 14574404 Closed in the default model.

754. MAR05310
   glutamine [extracellular] + H+ [cytosol] + 2 Na+ [extracellular] => glutamine [cytosol] + H+ [extracellular] + 2 Na+ [cytosol]
   Genes: SLC38A5 or SLC38A3 Closed in the default model.

755. MAR05487
   glutamine [cytosol] + serine [extracellular] <=> glutamine [extracellular] + serine [cytosol]
   Genes: SLC7A5 or SLC7A10 or SLC3A2
   Evidence: PMID 14770309, 14770310

756. MAR05488
   glutamine [cytosol] + methionine [extracellular] <=> glutamine [extracellular] + methionine [cytosol]
   Genes: SLC7A5
   Evidence: PMID 14770309, 14770310

757. MAR05489
   glutamine [cytosol] + tryptophan [extracellular] <=> glutamine [extracellular] + tryptophan [cytosol]
   Genes: SLC7A5
   Evidence: PMID 14770309, 14770310

758. MAR05490
   glutamine [cytosol] + phenylalanine [extracellular] <=> glutamine [extracellular] + phenylalanine [cytosol]
   Genes: SLC7A5
   Evidence: PMID 14770309, 14770310

759. MAR05491
   glutamine [cytosol] + tyrosine [extracellular] <=> glutamine [extracellular] + tyrosine [cytosol]
   Genes: SLC7A5
   Evidence: PMID 14770309, 14770310

760. MAR05492
   cysteine [cytosol] + glutamine [extracellular] <=> cysteine [extracellular] + glutamine [cytosol]
   Genes: (SLC7A10 and SLC3A2) or (SLC7A5 and SLC3A2)
   Evidence: PMID 14770309, 14770310

761. MAR05084
   cysteine [extracellular] => cysteine [cytosol]
   Genes: (SLC7A8 and SLC3A2) or SLC7A2 or SLC7A5 or SLC36A1 or SLC7A10 or SLC7A1 or SLC43A1 or SLC7A7 or SLC7A3 or SLC43A2
   Evidence: PMID 12930836, 16288981, 911815, 10049700, 10574970, 11389679, 11557028, 11564694, 12824232, 14574404 Closed in the default model.

762. MAR05465
   cysteine [cytosol] + glycine [extracellular] <=> cysteine [extracellular] + glycine [cytosol]
   Genes: (SLC7A8 and SLC3A2) or SLC7A5
   Evidence: PMID 14770309, 14770310

763. MAR05504
   cysteine [cytosol] + serine [extracellular] <=> cysteine [extracellular] + serine [cytosol]
   Genes: SLC7A5
   Evidence: PMID 14770309, 14770310

764. MAR05515
   cysteine [cytosol] + methionine [extracellular] <=> cysteine [extracellular] + methionine [cytosol]
   Genes: SLC7A5
   Evidence: PMID 14770309, 14770310

765. MAR05525
   cysteine [cytosol] + tryptophan [extracellular] <=> cysteine [extracellular] + tryptophan [cytosol]
   Genes: SLC7A5
   Evidence: PMID 14770309, 14770310

766. MAR05534
   cysteine [cytosol] + phenylalanine [extracellular] <=> cysteine [extracellular] + phenylalanine [cytosol]
   Genes: SLC7A5 or ABCA1
   Evidence: PMID 14770309, 14770310

767. MAR05542
   cysteine [cytosol] + tyrosine [extracellular] <=> cysteine [extracellular] + tyrosine [cytosol]
   Genes: SLC7A5
   Evidence: PMID 14770309, 14770310

768. MAR05550
   cysteine [extracellular] + leucine [cytosol] => cysteine [cytosol] + leucine [extracellular]
   Genes: SLC7A9 and SLC3A1
   Evidence: PMID 14770309, 14770310 Closed in the default model.

769. MAR05551
   cysteine [cytosol] + proline [extracellular] <=> cysteine [extracellular] + proline [cytosol]
   Genes: SLC7A5
   Evidence: PMID 14770309, 14770310

770. MAR05552
   asparagine [cytosol] + cysteine [extracellular] <=> asparagine [extracellular] + cysteine [cytosol]
   Genes: SLC7A5
   Evidence: PMID 14770309, 14770310

771. MAR05088
   asparagine [extracellular] => asparagine [cytosol]
   Genes: (SLC7A8 and SLC3A2) or SLC7A2 or SLC7A5 or SLC36A1 or SLC7A1 or SLC43A1 or SLC7A7 or SLC7A3 or SLC43A2
   Evidence: PMID 12930836, 16288981, 911815, 10049700, 10574970, 11389679, 11557028, 11564694, 12824232, 14574404 Closed in the default model.

772. MAR05468
   asparagine [cytosol] + glycine [extracellular] <=> asparagine [extracellular] + glycine [cytosol]
   Genes: SLC7A5
   Evidence: PMID 14770309, 14770310

773. MAR05311
   asparagine [extracellular] + Na+ [extracellular] => asparagine [cytosol] + Na+ [cytosol]
   Genes: SLC6A15 or SLC38A1 or SLC38A2 or SLC38A4 or SLC6A14
   Evidence: PMID 12845534, 10823827, 11452978, 15632147 Closed in the default model.

774. MAR05495
   asparagine [cytosol] + glutamine [extracellular] <=> asparagine [extracellular] + glutamine [cytosol]
   Genes: SLC7A5
   Evidence: PMID 14770309, 14770310

775. MAR05313
   asparagine [extracellular] + H+ [cytosol] + 2 Na+ [extracellular] => asparagine [cytosol] + H+ [extracellular] + 2 Na+ [cytosol]
   Genes: SLC38A5 or SLC38A3 Closed in the default model.

776. MAR05507
   asparagine [cytosol] + serine [extracellular] <=> asparagine [extracellular] + serine [cytosol]
   Genes: SLC7A5
   Evidence: PMID 14770309, 14770310

777. MAR05518
   asparagine [cytosol] + methionine [extracellular] <=> asparagine [extracellular] + methionine [cytosol]
   Genes: SLC7A5
   Evidence: PMID 14770309, 14770310

778. MAR05528
   asparagine [cytosol] + tryptophan [extracellular] <=> asparagine [extracellular] + tryptophan [cytosol]
   Genes: SLC7A5 or ABCA1
   Evidence: PMID 14770309, 14770310

779. MAR05537
   asparagine [cytosol] + phenylalanine [extracellular] <=> asparagine [extracellular] + phenylalanine [cytosol]
   Genes: SLC7A5 or ABCA1
   Evidence: PMID 14770309, 14770310

780. MAR05545
   asparagine [cytosol] + tyrosine [extracellular] <=> asparagine [extracellular] + tyrosine [cytosol]
   Genes: SLC7A5
   Evidence: PMID 14770309, 14770310

781. MAR05558
   asparagine [cytosol] + leucine [extracellular] <=> asparagine [extracellular] + leucine [cytosol]
   Genes: SLC7A5
   Evidence: PMID 14770309, 14770310

782. MAR05563
   asparagine [cytosol] + proline [extracellular] <=> asparagine [extracellular] + proline [cytosol]
   Genes: SLC7A5
   Evidence: PMID 14770309, 14770310

783. MAR05568
   asparagine [cytosol] + valine [extracellular] <=> asparagine [extracellular] + valine [cytosol]
   Genes: SLC7A5
   Evidence: PMID 14770309, 14770310

784. MAR05569
   asparagine [cytosol] + threonine [extracellular] <=> asparagine [extracellular] + threonine [cytosol]
   Genes: SLC7A5
   Evidence: PMID 14770309, 14770310

785. MAR05570
   asparagine [cytosol] + homoserine [extracellular] <=> asparagine [extracellular] + homoserine [cytosol]
   Genes: SLC7A5
   Evidence: PMID 14770309, 14770310

786. MAR05571
   asparagine [cytosol] + isoleucine [extracellular] <=> asparagine [extracellular] + isoleucine [cytosol]
   Genes: SLC7A5
   Evidence: PMID 14770309, 14770310

787. MAR05752
   asparagine [extracellular] + glycine [cytosol] + Na+ [extracellular] => asparagine [cytosol] + glycine [extracellular] + Na+ [cytosol]
   Genes: SLC7A6
   Evidence: PMID 14770309, 14770310

788. MAR05597
   asparagine [cytosol] + glycine [extracellular] + Na+ [extracellular] => asparagine [extracellular] + glycine [cytosol] + Na+ [cytosol]
   Genes: SLC7A6 or SLC7A5
   Evidence: PMID 14770309, 14770310

789. MAR05754
   asparagine [extracellular] + glutamine [cytosol] + Na+ [extracellular] => asparagine [cytosol] + glutamine [extracellular] + Na+ [cytosol]
   Genes: SLC7A6 or SLC1A5
   Evidence: PMID 14770309, 14770310

790. MAR05627
   asparagine [cytosol] + glutamine [extracellular] + Na+ [extracellular] => asparagine [extracellular] + glutamine [cytosol] + Na+ [cytosol]
   Genes: SLC7A6 or SLC1A5
   Evidence: PMID 14770309, 14770310

791. MAR05755
   asparagine [extracellular] + Na+ [extracellular] + serine [cytosol] => asparagine [cytosol] + Na+ [cytosol] + serine [extracellular]
   Genes: SLC7A6 or SLC1A5
   Evidence: PMID 14770309, 14770310

792. MAR05642
   asparagine [cytosol] + Na+ [extracellular] + serine [extracellular] => asparagine [extracellular] + Na+ [cytosol] + serine [cytosol]
   Genes: SLC7A6 or SLC1A5
   Evidence: PMID 14770309, 14770310

793. MAR05756
   asparagine [extracellular] + methionine [cytosol] + Na+ [extracellular] => asparagine [cytosol] + methionine [extracellular] + Na+ [cytosol]
   Genes: SLC7A6
   Evidence: PMID 14770309, 14770310

794. MAR05657
   asparagine [cytosol] + methionine [extracellular] + Na+ [extracellular] => asparagine [extracellular] + methionine [cytosol] + Na+ [cytosol]
   Genes: SLC7A6 or SLC7A5
   Evidence: PMID 14770309, 14770310

795. MAR05757
   asparagine [extracellular] + Na+ [extracellular] + tryptophan [cytosol] => asparagine [cytosol] + Na+ [cytosol] + tryptophan [extracellular]
   Genes: SLC7A6
   Evidence: PMID 14770309, 14770310

796. MAR05672
   asparagine [cytosol] + Na+ [extracellular] + tryptophan [extracellular] => asparagine [extracellular] + Na+ [cytosol] + tryptophan [cytosol]
   Genes: SLC7A6 or SLC7A5
   Evidence: PMID 14770309, 14770310

797. MAR05758
   asparagine [extracellular] + Na+ [extracellular] + phenylalanine [cytosol] => asparagine [cytosol] + Na+ [cytosol] + phenylalanine [extracellular]
   Genes: SLC7A6
   Evidence: PMID 14770309, 14770310

798. MAR05687
   asparagine [cytosol] + Na+ [extracellular] + phenylalanine [extracellular] => asparagine [extracellular] + Na+ [cytosol] + phenylalanine [cytosol]
   Genes: SLC7A6
   Evidence: PMID 14770309, 14770310

799. MAR05759
   asparagine [extracellular] + Na+ [extracellular] + tyrosine [cytosol] => asparagine [cytosol] + Na+ [cytosol] + tyrosine [extracellular]
   Genes: SLC7A6
   Evidence: PMID 14770309, 14770310

800. MAR05702
   asparagine [cytosol] + Na+ [extracellular] + tyrosine [extracellular] => asparagine [extracellular] + Na+ [cytosol] + tyrosine [cytosol]
   Genes: SLC7A6
   Evidence: PMID 14770309, 14770310

801. MAR05760
   asparagine [extracellular] + cysteine [cytosol] + Na+ [extracellular] => asparagine [cytosol] + cysteine [extracellular] + Na+ [cytosol]
   Genes: SLC7A6 or SLC1A5
   Evidence: PMID 14770309, 14770310

802. MAR05717
   asparagine [cytosol] + cysteine [extracellular] + Na+ [extracellular] => asparagine [extracellular] + cysteine [cytosol] + Na+ [cytosol]
   Genes: SLC7A6 or SLC1A5 or SLC1A4
   Evidence: PMID 14770309, 14770310

803. MAR05761
   asparagine [extracellular] + leucine [cytosol] + Na+ [extracellular] => asparagine [cytosol] + leucine [extracellular] + Na+ [cytosol]
   Genes: SLC7A6
   Evidence: PMID 14770309, 14770310

804. MAR05732
   asparagine [cytosol] + leucine [extracellular] + Na+ [extracellular] => asparagine [extracellular] + leucine [cytosol] + Na+ [cytosol]
   Genes: SLC7A6
   Evidence: PMID 14770309, 14770310

805. MAR05762
   asparagine [extracellular] + Na+ [extracellular] + proline [cytosol] => asparagine [cytosol] + Na+ [cytosol] + proline [extracellular]
   Genes: SLC7A6
   Evidence: PMID 14770309, 14770310

806. MAR05747
   asparagine [cytosol] + Na+ [extracellular] + proline [extracellular] => asparagine [extracellular] + Na+ [cytosol] + proline [cytosol]
   Genes: SLC7A6
   Evidence: PMID 14770309, 14770310

807. MAR05763
   asparagine [extracellular] + Na+ [extracellular] + valine [cytosol] => asparagine [cytosol] + Na+ [cytosol] + valine [extracellular]
   Genes: SLC7A6
   Evidence: PMID 14770309, 14770310

808. MAR05778
   asparagine [cytosol] + Na+ [extracellular] + valine [extracellular] => asparagine [extracellular] + Na+ [cytosol] + valine [cytosol]
   Genes: SLC7A6
   Evidence: PMID 14770309, 14770310

809. MAR05764
   asparagine [extracellular] + Na+ [extracellular] + threonine [cytosol] => asparagine [cytosol] + Na+ [cytosol] + threonine [extracellular]
   Genes: SLC7A6 or SLC1A5
   Evidence: PMID 14770309, 14770310

810. MAR05793
   asparagine [cytosol] + Na+ [extracellular] + threonine [extracellular] => asparagine [extracellular] + Na+ [cytosol] + threonine [cytosol]
   Genes: SLC7A6 or SLC1A5
   Evidence: PMID 14770309, 14770310

811. MAR05765
   asparagine [extracellular] + homoserine [cytosol] + Na+ [extracellular] => asparagine [cytosol] + homoserine [extracellular] + Na+ [cytosol]
   Genes: SLC7A6
   Evidence: PMID 14770309, 14770310

812. MAR05808
   asparagine [cytosol] + homoserine [extracellular] + Na+ [extracellular] => asparagine [extracellular] + homoserine [cytosol] + Na+ [cytosol]
   Genes: SLC7A6
   Evidence: PMID 14770309, 14770310

813. MAR05766
   asparagine [extracellular] + isoleucine [cytosol] + Na+ [extracellular] => asparagine [cytosol] + isoleucine [extracellular] + Na+ [cytosol]
   Genes: SLC7A6
   Evidence: PMID 14770309, 14770310

814. MAR05823
   asparagine [cytosol] + isoleucine [extracellular] + Na+ [extracellular] => asparagine [extracellular] + isoleucine [cytosol] + Na+ [cytosol]
   Genes: SLC7A6
   Evidence: PMID 14770309, 14770310

815. MAR05882
   asparagine [extracellular] + lysine [cytosol] + Na+ [extracellular] => asparagine [cytosol] + lysine [extracellular] + Na+ [cytosol]
   Genes: SLC7A6
   Evidence: PMID 14770309, 14770310

816. MAR05918
   asparagine [cytosol] + lysine [extracellular] => asparagine [extracellular] + lysine [cytosol]
   Genes: SLC7A9 and SLC7A6 and SLC3A1
   Evidence: PMID 14770309, 14770310 Closed in the default model.

817. MAR05884
   asparagine [extracellular] + Na+ [extracellular] + ornithine [cytosol] => asparagine [cytosol] + Na+ [cytosol] + ornithine [extracellular]
   Genes: SLC7A6
   Evidence: PMID 14770309, 14770310

818. MAR05950
   asparagine [cytosol] + ornithine [extracellular] => asparagine [extracellular] + ornithine [cytosol]
   Genes: SLC7A9 and SLC7A6 and SLC3A1
   Evidence: PMID 14770309, 14770310 Closed in the default model.

819. MAR05885
   asparagine [extracellular] + histidine [cytosol] + Na+ [extracellular] => asparagine [cytosol] + histidine [extracellular] + Na+ [cytosol]
   Genes: SLC7A6
   Evidence: PMID 14770309, 14770310

820. MAR05966
   asparagine [cytosol] + histidine [extracellular] => asparagine [extracellular] + histidine [cytosol]
   Genes: SLC7A9 and SLC7A6 and SLC3A1
   Evidence: PMID 14770309, 14770310 Closed in the default model.

821. MAR05886
   asparagine [extracellular] + citrulline [cytosol] + Na+ [extracellular] => asparagine [cytosol] + citrulline [extracellular] + Na+ [cytosol]
   Genes: SLC7A6
   Evidence: PMID 14770309, 14770310

822. MAR05982
   asparagine [cytosol] + citrulline [extracellular] => asparagine [extracellular] + citrulline [cytosol]
   Genes: SLC7A9 and SLC7A6 and SLC3A1
   Evidence: PMID 14770309, 14770310 Closed in the default model.

823. MAR06382
   asparagine [extracellular] + H+ [cytosol] + Na+ [extracellular] => asparagine [cytosol] + H+ [extracellular] + Na+ [cytosol]
   Genes: SLC38A5 or SLC38A1 or SLC38A2 or SLC38A4 or SLC6A14
   Evidence: PMID 12845534 Closed in the default model.

824. MAR05096
   asparagine [cytosol] => asparagine [mitochondria]
   Evidence: PMID 11452978 Closed in the default model.

825. Transport of L-Asparagine by Atb0 Transporter
   asparagine [extracellular] + chloride [extracellular] + 2 Na+ [extracellular] => asparagine [cytosol] + chloride [cytosol] + 2 Na+ [cytosol]
   Genes: SLC6A14
   Evidence: PMID 18195088 Closed in the default model.

826. Asparagine Transport by B0At3
   asparagine [extracellular] + chloride [extracellular] + Na+ [extracellular] => asparagine [cytosol] + chloride [cytosol] + Na+ [cytosol]
   Genes: CLTRN and SLC6A18 Closed in the default model.

827. MAR04849
   citrulline [cytosol] => citrulline [extracellular]
   Genes: SLC7A2
   Evidence: PMID 14770310, 11004451, 15465786, 16082501, 17466261, 7718542, 10049700, 10072483, 10391915, 10574970, 11311135, 11389679, 11557028, 11564694, 11742812, 11827462, 12117417, 12824232, 14574404, 7690540, 9751058, 9759917, 12883891, 16288981, 1904693, 4424190, 6432599, 9868191 Closed in the default model.

828. MAR04995
   citrulline [extracellular] + H+ [extracellular] + ornithine [cytosol] => citrulline [cytosol] + H+ [cytosol] + ornithine [extracellular]
   Evidence: PMID 14770309, 14770310 Closed in the default model.

829. MAR05581
   citrulline [cytosol] + lysine [extracellular] <=> citrulline [extracellular] + lysine [cytosol]
   Genes: SLC7A6 or SLC7A5
   Evidence: PMID 14770309, 14770310

830. MAR05586
   citrulline [cytosol] + histidine [extracellular] <=> citrulline [extracellular] + histidine [cytosol]
   Genes: SLC7A6 or SLC7A5
   Evidence: PMID 14770309, 14770310

831. MAR05971
   citrulline [extracellular] + glycine [cytosol] => citrulline [cytosol] + glycine [extracellular]
   Genes: SLC7A9 and SLC7A6 and SLC3A1
   Evidence: PMID 14770309, 14770310 Closed in the default model.

832. MAR05831
   citrulline [cytosol] + glycine [extracellular] + Na+ [extracellular] => citrulline [extracellular] + glycine [cytosol] + Na+ [cytosol]
   Genes: SLC7A6
   Evidence: PMID 14770309, 14770310

833. MAR05973
   citrulline [extracellular] + glutamine [cytosol] => citrulline [cytosol] + glutamine [extracellular]
   Genes: SLC7A9 and SLC7A6 and SLC3A1
   Evidence: PMID 14770309, 14770310 Closed in the default model.

834. MAR05841
   citrulline [cytosol] + glutamine [extracellular] + Na+ [extracellular] => citrulline [extracellular] + glutamine [cytosol] + Na+ [cytosol]
   Genes: SLC7A6
   Evidence: PMID 14770309, 14770310

835. MAR05974
   citrulline [extracellular] + serine [cytosol] => citrulline [cytosol] + serine [extracellular]
   Genes: SLC7A9 and SLC7A6 and SLC3A1
   Evidence: PMID 14770309, 14770310 Closed in the default model.

836. MAR05846
   citrulline [cytosol] + Na+ [extracellular] + serine [extracellular] => citrulline [extracellular] + Na+ [cytosol] + serine [cytosol]
   Genes: SLC7A6
   Evidence: PMID 14770309, 14770310

837. MAR05975
   citrulline [extracellular] + methionine [cytosol] => citrulline [cytosol] + methionine [extracellular]
   Genes: SLC7A9 and SLC7A6 and SLC3A1
   Evidence: PMID 14770309, 14770310 Closed in the default model.

838. MAR05851
   citrulline [cytosol] + methionine [extracellular] + Na+ [extracellular] => citrulline [extracellular] + methionine [cytosol] + Na+ [cytosol]
   Genes: SLC7A6
   Evidence: PMID 14770309, 14770310

839. MAR05976
   citrulline [extracellular] + tryptophan [cytosol] => citrulline [cytosol] + tryptophan [extracellular]
   Genes: SLC7A9 and SLC7A6 and SLC3A1
   Evidence: PMID 14770309, 14770310 Closed in the default model.

840. MAR05856
   citrulline [cytosol] + Na+ [extracellular] + tryptophan [extracellular] => citrulline [extracellular] + Na+ [cytosol] + tryptophan [cytosol]
   Genes: SLC7A6
   Evidence: PMID 14770309, 14770310

841. MAR05977
   citrulline [extracellular] + phenylalanine [cytosol] => citrulline [cytosol] + phenylalanine [extracellular]
   Genes: SLC7A9 and SLC7A6 and SLC3A1
   Evidence: PMID 14770309, 14770310 Closed in the default model.

842. MAR05861
   citrulline [cytosol] + Na+ [extracellular] + phenylalanine [extracellular] => citrulline [extracellular] + Na+ [cytosol] + phenylalanine [cytosol]
   Genes: SLC7A6
   Evidence: PMID 14770309, 14770310

843. MAR05978
   citrulline [extracellular] + tyrosine [cytosol] => citrulline [cytosol] + tyrosine [extracellular]
   Genes: SLC7A9 and SLC7A6 and SLC3A1
   Evidence: PMID 14770309, 14770310 Closed in the default model.

844. MAR05866
   citrulline [cytosol] + Na+ [extracellular] + tyrosine [extracellular] => citrulline [extracellular] + Na+ [cytosol] + tyrosine [cytosol]
   Genes: SLC7A6
   Evidence: PMID 14770309, 14770310

845. MAR05979
   citrulline [extracellular] + cysteine [cytosol] => citrulline [cytosol] + cysteine [extracellular]
   Genes: SLC7A9 and SLC7A6 and SLC3A1
   Evidence: PMID 14770309, 14770310 Closed in the default model.

846. MAR05871
   citrulline [cytosol] + cysteine [extracellular] + Na+ [extracellular] => citrulline [extracellular] + cysteine [cytosol] + Na+ [cytosol]
   Genes: SLC7A6
   Evidence: PMID 14770309, 14770310

Subsystem: Transport reactions